One carbon pool by folate in an organism or community that the file does not name
Subsystem of TequiWA (maureencarey/paradigm), a genome-scale metabolic model of an organism or community that the file does not name. It holds 3 reactions and 1 gene.
The model file names no subsystems; reactions are grouped by the subsystem or pathway that their identifiers have in BiGG, VMH, KEGG or MetaCyc, so a group may be only a fragment of its pathway.

1. Folate reductase (FOLR2_1), EC 1.5.1.3
   Folate + H+ + Nicotinamide adenine dinucleotide phosphate - reduced -> 7,8-Dihydrofolate + Nicotinamide adenine dinucleotide phosphate  (cytosol)
   Genes: BEWA_008170-t26_1-p1
   Rhea 31105, 31104; KEGG R02236; MetaNetX MNXR97400

2. Dihydrofolate reductase (NAD+) (DHFR2i), EC 1.5.1.3
   7,8-Dihydrofolate + H+ + Nicotinamide adenine dinucleotide - reduced -> Nicotinamide adenine dinucleotide + 5,6,7,8-Tetrahydrofolate  (cytosol)
   Genes: BEWA_008170-t26_1-p1
   KEGG R00936; MetaNetX MNXR97402

3. Glycine cleavage complex (GCCb), EC 2.1.2.10
   S Aminomethyldihydrolipoylprotein + 5,6,7,8-Tetrahydrofolate -> Dihydrolipolprotein + 5,10-Methylenetetrahydrofolate + Ammonium  (cytosol)
   KEGG R04125; MetaNetX MNXR100068